Pathway: Riboflavin metabolism - Rhizobium sp. SRDI969
KEGG pathway rhis00740
Organism: Rhizobium sp. SRDI969 (Prokaryotes > Bacteria > Alphaproteobacteria > Rhizobium)
The steps and any description are KEGG's general ones. This genome's genes are matched to them by orthology.
Only part of this genome's gene assignments is listed here.
Class: Metabolism > Metabolism of cofactors and vitamins

Reactions:
* GTP => 2,5-Diamino-6-(5-phospho-D-ribosylamino)pyrimidin-4(3H)-one. GTP + 4 H2O <=> Formate + 2,5-Diamino-6-(5-phospho-D-ribosylamino)pyrimidin-4(3H)-one + 2 Orthophosphate (R00425, EC 3.5.4.25). Catalysed by 3,4-dihydroxy 2-butanone 4-phosphate synthase / GTP cyclohydrolase II: ribB (N2A41_03235).
* 2,5-Diamino-6-(5-phospho-D-ribosylamino)pyrimidin-4(3H)-one => 5-Amino-6-(5'-phosphoribosylamino)uracil. 2,5-Diamino-6-(5-phospho-D-ribosylamino)pyrimidin-4(3H)-one + H2O <=> 5-Amino-6-(5'-phosphoribosylamino)uracil + Ammonia (R03459, EC 3.5.4.26). Catalysed by diaminohydroxyphosphoribosylaminopyrimidine deaminase / 5-amino-6-(5-phosphoribosylamino)uracil reductase: ribD (N2A41_06940).
* 5-Amino-6-(5'-phosphoribosylamino)uracil => 5-Amino-6-(5'-phospho-D-ribitylamino)uracil. 5-Amino-6-(5'-phospho-D-ribitylamino)uracil + NADP+ <=> 5-Amino-6-(5'-phosphoribosylamino)uracil + NADPH + H+ (R03458, EC 1.1.1.193). Catalysed by diaminohydroxyphosphoribosylaminopyrimidine deaminase / 5-amino-6-(5-phosphoribosylamino)uracil reductase: ribD.
* D-Ribulose 5-phosphate => L-3,4-Dihydroxybutan-2-one 4-phosphate. D-Ribulose 5-phosphate <=> L-3,4-Dihydroxybutan-2-one 4-phosphate + Formate (R07281, EC 4.1.99.12). Catalysed by 3,4-dihydroxy 2-butanone 4-phosphate synthase / GTP cyclohydrolase II: ribB.
* Reduced FMN => Dimethylbenzimidazole. Reduced FMN + Oxygen <=> Dimethylbenzimidazole + D-Erythrose 4-phosphate + H2O (R09083, EC 1.13.11.79). Catalysed by 5,6-dimethylbenzimidazole synthase: bluB (N2A41_11260).
